One subsystem of The Consensus Genome-Scale Metabolic Model of Yeast (hongzhonglu/digital_cell_course), a genome-scale metabolic model of Saccharomyces cerevisiae S288C: 5 reactions.

1. propionyl-CoA transport, mitochondrial
   propionyl-CoA [peroxisome] <-> propionyl-CoA [mitochondrion]
   Note: added for FA ester pathways (PR #190)

2. butyryl-CoA transport, mitochondrial
   butanoyl-CoA [peroxisome] <-> butanoyl-CoA [mitochondrion]
   Note: added for FA ester pathways (PR #190)

3. hexanoyl-CoA transport, mitochondrial
   hexanoyl-CoA [peroxisome] <-> hexanoyl-CoA [mitochondrion]
   Note: added for FA ester pathways (PR #190)

4. octanoyl-CoA transport, mitochondrial
   octanoyl-CoA [peroxisome] <-> octanoyl-CoA [mitochondrion]
   Note: added for FA ester pathways (PR #190)

5. decanoyl-CoA transport, mitochondrial
   decanoyl-CoA [peroxisome] <-> decanoyl-CoA [mitochondrion]
   Note: added for FA ester pathways (PR #190)

Subsystem: Transport [p, m]